Glutathione metabolism in Enterococcus faecalis B2670
Subsystem of AGORA2 Enterococcus faecalis B2670, a genome-scale metabolic model of Enterococcus faecalis B2670, version 2.01. It holds 4 reactions and 4 genes.

1. Alanyl Aminopeptidase (Cys-Gly) (AMPTASECG), EC 3.4.11.1, 3.4.11.2, 3.4.11.23, 3.4.13.-, 3.4.13.18
   L-cysteinylglycine + Water → L-cysteine + Glycine  (cytosol)
   Genes: SOG_RS13360 or SOG_RS07375

2. Gamma-Glutamylcysteine Synthetase (GLUCYS), EC 6.3.2.2
   ATP + L-cysteine + L-glutamate → ADP + gamma-L-Glutamyl-L-cysteine + proton + hydrogenphosphate  (cytosol)
   Genes: SOG_RS17485

3. Glutathione Synthetase (GTHS), EC 6.3.2.3
   ATP + gamma-L-Glutamyl-L-cysteine + Glycine → ADP + Reduced glutathione + proton + hydrogenphosphate  (cytosol)
   Genes: SOG_RS17485

4. glutathione disulfide reductase (GTHRD), EC 1.8.1.7
   2 Reduced glutathione + Nicotinamide adenine dinucleotide phosphate ⇌ Oxidized glutathione + proton + Nicotinamide adenine dinucleotide phosphate - reduced  (cytosol)
   Genes: SOG_RS18290

Genes: SOG_RS13360, SOG_RS07375, SOG_RS17485, SOG_RS18290